Alanine and Aspartate Metabolism in Escherichia coli (genome 562.28744)
Subsystem of BiGGr 562_28744, a genome-scale metabolic model of Escherichia coli (genome 562.28744). It holds 9 reactions and 13 genes.
The model file names no subsystems; reactions are grouped by the subsystem or pathway that their identifiers have in BiGG, VMH, KEGG or MetaCyc, so a group may be only a fragment of its pathway.

reaction | equation | compartment | EC | gene rule | PMID
alanine racemase | L-alanine <-> D-alanine | cytosol | 5.1.1.1 | BEBKPJDD_02931 or BEBKPJDD_04683 | -
D-Amino acid dehydrogenase | FAD + D-alanine + H2O -> FADH2(2-) + ammonium + pyruvate | cytosol | - | BEBKPJDD_02932 | -
L-alanine transaminase | 2-oxoglutarate(2-) + L-alanine <-> L-glutamate(1-) + pyruvate | cytosol | 2.6.1.2 | BEBKPJDD_01511 or BEBKPJDD_01300 | -
aspartate transaminase | 2-oxoglutarate(2-) + L-aspartate(1-) <-> L-glutamate(1-) + oxaloacetate(2-) | cytosol | 2.6.1.1 | BEBKPJDD_03353 or BEBKPJDD_04682 | -
L-asparaginase | L-asparagine + H2O -> L-aspartate(1-) + ammonium | periplasm | 3.5.1.1, 3.5.1.38, 3.5.5.4 | BEBKPJDD_00572 | -
L-aspartase | L-aspartate(1-) -> fumarate(2-) + ammonium | cytosol | 4.3.1.1 | BEBKPJDD_04528 | -
L-asparaginase | L-asparagine + H2O -> L-aspartate(1-) + ammonium | cytosol | 3.5.1.1, 3.5.1.38, 3.5.5.4 | BEBKPJDD_02133 or BEBKPJDD_03454 | -
asparagine synthetase | L-aspartate(1-) + ATP(4-) + ammonium -> adenosine 5'-monophosphate(2-) + L-asparagine + hydron + diphosphate(3-) | cytosol | 6.3.1.1, 6.3.5.4 | BEBKPJDD_05068 or BEBKPJDD_03659 | -
asparagine synthase (glutamine-hydrolysing) | L-aspartate(1-) + ATP(4-) + L-glutamine + H2O -> adenosine 5'-monophosphate(2-) + L-asparagine + L-glutamate(1-) + hydron + diphosphate(3-) | cytosol | 6.3.5.4 | BEBKPJDD_03659 | -

Genes: BEBKPJDD_02931, BEBKPJDD_04683, BEBKPJDD_01511, BEBKPJDD_01300, BEBKPJDD_03353, BEBKPJDD_04682, BEBKPJDD_04528, BEBKPJDD_02133, BEBKPJDD_03454, BEBKPJDD_05068, BEBKPJDD_03659, BEBKPJDD_00572, BEBKPJDD_02932